AGORA2 Escherichia coli 3 4870: Taurine and hypotaurine metabolism
Organism: Escherichia coli 3 4870
3 reactions and 7 genes.

- L-cysteate(1-) + proton -> Carbon dioxide + Taurine in the cytosol. 3-Sulfoalanine Carboxy-Lyase (EC 4.1.1.15, 4.1.1.29), encoded by WP_001295380.1 or WP_000978640.1.
- L-arginine + Taurine <-> Ornithine + Taurocyamine in the cytosol. L-arginine:taurine amidinotransferase, encoded by BC29_RS23745 or BC29_RS01865 or BC29_RS09150 or BC29_RS19510.
- Water + Hypotaurine + Nicotinamide adenine dinucleotide <-> proton + Nicotinamide adenine dinucleotide - reduced + Taurine in the cytosol. Hypotaurine:NAD+ Oxidoreductase, encoded by WP_000160811.1.

Genes: WP_001295380.1, WP_000978640.1, BC29_RS23745, BC29_RS01865, BC29_RS09150, BC29_RS19510, WP_000160811.1